Galactose metabolism in Helicobacter pylori Hp A 27
Subsystem of AGORA2 Helicobacter pylori Hp A 27, a genome-scale metabolic model of Helicobacter pylori Hp A 27, version 2.01. It holds 4 reactions and 8 genes.
Reactions are grouped by the subsystem they have in other AGORA2 strains.

1. 2-dehydro-3-deoxy-6-phosphogalactonate aldolase (DDPGALA), EC 4.1.2.21
   2-Dehydro-3-deoxy-D-galactonate 6-phosphate <=> Glyceraldehyde 3-phosphate + Pyruvate  (cytoplasm)
   Genes: DV47_RS06370 or WP_000850839.1 or DV47_RS09605

2. UTP-Glucose-1-Phosphate Uridylyltransferase (GALU), EC 2.7.7.9
   D-Glucose 1-phosphate + proton + UTP <=> Diphosphate + UDPglucose  (cytoplasm)
   Genes: WP_000591478.1 or DV47_RS05615

3. UDPglucose 4-Epimerase (UDPG4E), EC 5.1.3.2
   UDPglucose <=> UDP-D-galactose(2-)  (cytoplasm)
   Genes: WP_001186091.1 or DV47_RS07585

4. 1,4-Lactone hydroxyacylhydrolase (LHAH)
   1,4-Lactone + Water <=> 4-Hydroxyacid + proton  (cytoplasm)
   Genes: WP_000174015.1